De Novo Triacylglycerol Biosynthesis TG(i-24:0/13:0/i-12:0) (SMP0104398, PW105438)

Organism: Mus musculus
Category: Metabolite Pathway / Metabolic
Propagated by homology from SMP0042526

Summary:
A triglyceride (TG, triacylglycerol, TAG, or triacylglyceride) is an ester derived from glycerol and three fatty acids. Triglycerides are the main constituents of body fat in humans and other animals, as well as vegetable fat. They are also present in the blood to enable the bidirectional transference of adipose fat and blood glucose from the liver, and are a major component of human skin oils (Wikipedia). De novo biosynthesis of triglycerides is also known as the phosphatidic acid pathway, and it is mainly associated with the liver and adipose tissue. All membrane-localized enzymes are coloured dark green in the image. First, dihydroxyacetone phosphate (or glycerone phosphate) from glycolysis is used by the cytosolic enzyme glycerol-3-phosphate dehydrogenase [NAD(+)] to synthesize sn-glycerol 3-phosphate. Second, the mitochondrial outer membrane enzyme glycerol-3-phosphate acyltransferase esterifies an acyl-group to the sn-1 position of sn-glycerol 3-phosphate to form 1-acyl-sn-glycerol 3-phosphate (lysophosphatidic acid or LPA). The next three steps are localized to the endoplasmic reticulum membrane. The enzyme 1-acyl-sn-glycerol-3-phosphate acyltransferase converts LPA into phosphatidic acid (1,2-diacyl-sn-glycerol 3-phosphate) by esterifying an acyl-group to the sn-2 position of the glycerol backbone. Next, magnesium-dependent phosphatidate phosphatase catalyzes the conversion of phosphatidic acid into diacylglycerol. Last, the enzyme diacylglycerol O-acyltransferase synthesizes triacylglycerol from diacylglycerol and a fatty acyl-CoA.

Proteins:
Diacylglycerol O-acyltransferase 1 (Dgat1, Q9Z2A7); Glycerol-3-phosphate acyltransferase 1, mitochondrial (Gpam, Q61586); Phosphatidate phosphatase LPIN1 (Lpin1, Q91ZP3); 1-acyl-sn-glycerol-3-phosphate acyltransferase beta (Agpat2, Q8K3K7); Glycerol-3-phosphate dehydrogenase [NAD(+)], cytoplasmic (Gpd1, P13707)

Metabolites:
Coenzyme A; DG(i-24:0/13:0/0:0); Dihydroxyacetone phosphate; Glycerol 3-phosphate; Hydrogen Ion; Isododecanoyl-CoA; Isotetracosanoyl-CoA; LPA(i-24:0/0:0); NAD; NADH; PA(i-24:0/13:0); Phosphate; TG(i-24:0/13:0/i-12:0); Tridecanoyl-CoA; Water

Reactions:
1. NADH + Dihydroxyacetone phosphate + Hydrogen Ion => NAD + Glycerol 3-phosphate; catalysed by Glycerol-3-phosphate dehydrogenase [NAD(+)], cytoplasmic (Gpd1)
2. Isotetracosanoyl-CoA + Glycerol 3-phosphate => Coenzyme A + LPA(i-24:0/0:0); catalysed by Glycerol-3-phosphate acyltransferase 1, mitochondrial (Gpam)
3. Transport: LPA(i-24:0/0:0) [Mitochondrial Outer Membrane] => LPA(i-24:0/0:0) [Endoplasmic Reticulum Membrane]
4. Tridecanoyl-CoA + LPA(i-24:0/0:0) => Coenzyme A + PA(i-24:0/13:0); catalysed by 1-acyl-sn-glycerol-3-phosphate acyltransferase beta (Agpat2)
5. Water + PA(i-24:0/13:0) => Phosphate + DG(i-24:0/13:0/0:0); catalysed by Phosphatidate phosphatase LPIN1 (Lpin1)
6. Isododecanoyl-CoA + DG(i-24:0/13:0/0:0) => Coenzyme A + TG(i-24:0/13:0/i-12:0); catalysed by Diacylglycerol O-acyltransferase 1 (Dgat1)

Linked pathways:
Glycolysis via Dihydroxyacetone phosphate

References:
PMID 8944226, PMID 3027100, PMID 3755721, PMID 3015943, PMID 11792863, PMID 11138012, PMID 16141072